Propanoate metabolism - Bacillus cereus B4264
KEGG pathway bcb00640
Organism: Bacillus cereus B4264 (Prokaryotes > Bacteria > Bacilli > Bacillus)
The steps and any description are KEGG's general ones. This genome's genes are matched to them by orthology.
Class: Metabolism > Carbohydrate metabolism

## Reactions
Propanoyl-CoA <=> Propenoyl-CoA. Electron-transferring flavoprotein + Propanoyl-CoA <=> Reduced electron-transferring flavoprotein + Propenoyl-CoA (R04432, EC 1.3.8.1). Catalysed by butyryl-CoA dehydrogenase: BCB4264_A5464.
3-Oxopropanoate => Acetyl-CoA. 3-Oxopropanoate + CoA + NAD+ <=> Acetyl-CoA + CO2 + NADH + H+ (R00705, EC 1.2.1.18, 1.2.1.27). Catalysed by malonate-semialdehyde dehydrogenase (acetylating) / methylmalonate-semialdehyde dehydrogenase: mmsA1 (BCB4264_A2320).
3-Oxopropanoate => Acetyl-CoA. 3-Oxopropanoate + CoA + NADP+ <=> Acetyl-CoA + CO2 + NADPH + H+ (R00706, EC 1.2.1.18). Catalysed by malonate-semialdehyde dehydrogenase (acetylating) / methylmalonate-semialdehyde dehydrogenase: mmsA1.
(S)-Methylmalonyl-CoA <=> (R)-Methylmalonyl-CoA. (R)-Methylmalonyl-CoA <=> (S)-Methylmalonyl-CoA (R02765, EC 5.1.99.1). Catalysed by methylmalonyl-CoA/ethylmalonyl-CoA epimerase: BCB4264_A1916.
2-Methylcitrate => (Z)-But-2-ene-1,2,3-tricarboxylate. 2-Methylcitrate <=> (Z)-But-2-ene-1,2,3-tricarboxylate + H2O (R04424, EC 4.2.1.79). Catalysed by 2-methylcitrate dehydratase: mmgE (BCB4264_A2316).
(2S,3R)-3-Hydroxybutane-1,2,3-tricarboxylate <=> Succinate. (2S,3R)-3-Hydroxybutane-1,2,3-tricarboxylate <=> Pyruvate + Succinate (R00409, EC 4.1.3.30). Catalysed by methylisocitrate lyase: prpB (BCB4264_A2317).
Propanoyl-CoA <=> Propionyladenylate. Propionyladenylate + CoA <=> AMP + Propanoyl-CoA (R00926, EC 6.2.1.1). Catalysed by acetyl-CoA synthetase: BCB4264_A2517, acsA (BCB4264_A4775), BCB4264_A4754.
Propionyladenylate <=> Propanoate. ATP + Propanoate <=> Diphosphate + Propionyladenylate (R01354, EC 6.2.1.1). Catalysed by acetyl-CoA synthetase: BCB4264_A2517, acsA, BCB4264_A4754.
Propanoyl phosphate <=> Propanoyl-CoA. Propanoyl-CoA + Orthophosphate <=> Propanoyl phosphate + CoA (R00921, EC 2.3.1.8). Catalysed by phosphate acetyltransferase: pta (BCB4264_A5510).
2-Oxobutanoate <=> Propanoyl-CoA. 2-Oxobutanoate + CoA <=> Propanoyl-CoA + Formate (R06987, EC 2.3.1.54). Catalysed by formate C-acetyltransferase: pfl (BCB4264_A0512).
Thiamin diphosphate + 2-Oxobutanoate => 2-(alpha-Hydroxypropyl)thiamine diphosphate. 2-Oxobutanoate + Thiamin diphosphate <=> 2-(alpha-Hydroxypropyl)thiamine diphosphate + CO2 (R10996, EC 1.2.4.4). Catalysed by 2-oxoisovalerate dehydrogenase E1 component subunit alpha: bfmbAa (BCB4264_A4272); 2-oxoisovalerate dehydrogenase E1 component subunit beta: bfmbAb (BCB4264_A4271).
2-(alpha-Hydroxypropyl)thiamine diphosphate + Enzyme N6-(lipoyl)lysine <=> Enzyme N6-(S-propyldihydrolipoyl)lysine + Thiamin diphosphate (R10997, EC 1.2.4.4). Catalysed by 2-oxoisovalerate dehydrogenase E1 component subunit alpha: bfmbAa; 2-oxoisovalerate dehydrogenase E1 component subunit beta: bfmbAb.
Enzyme N6-(S-propyldihydrolipoyl)lysine => Enzyme N6-(dihydrolipoyl)lysine + Propanoyl-CoA. Propanoyl-CoA + Enzyme N6-(dihydrolipoyl)lysine <=> CoA + Enzyme N6-(S-propyldihydrolipoyl)lysine (R10998, EC 2.3.1.168). Catalysed by 2-oxoisovalerate dehydrogenase E2 component (dihydrolipoyl transacylase): BCB4264_A4270.
Enzyme N6-(dihydrolipoyl)lysine => Enzyme N6-(lipoyl)lysine. Enzyme N6-(dihydrolipoyl)lysine + NAD+ <=> Enzyme N6-(lipoyl)lysine + NADH + H+ (R07618, EC 1.8.1.4). Catalysed by dihydrolipoyl dehydrogenase: acoL (BCB4264_A2782), bfmbC (BCB4264_A4273), pdhD (BCB4264_A4072).
Propanoate <=> Propanoyl phosphate. ATP + Propanoate <=> ADP + Propanoyl phosphate (R01353, EC 2.7.2.1). Catalysed by acetate kinase: ackA (BCB4264_A4746).
Propenoyl-CoA => Propanoyl-CoA. Propanoyl-CoA + NADP+ <=> Propenoyl-CoA + NADPH + H+ (R00919, EC 1.3.1.-). Catalysed by acrylyl-CoA reductase (NADPH): BCB4264_A0839.
beta-Alanine <=> 3-Oxopropanoate. beta-Alanine + 2-Oxoglutarate <=> 3-Oxopropanoate + L-Glutamate (R00908, EC 2.6.1.19). Catalysed by 4-aminobutyrate aminotransferase / (S)-3-amino-2-methylpropionate transaminase / 5-aminovalerate transaminase: gabT (BCB4264_A0371).
Acetyl-CoA => Malonyl-CoA. ATP + Acetyl-CoA + HCO3- <=> ADP + Orthophosphate + Malonyl-CoA (R00742, EC 6.4.1.2). Catalysed by acetyl-CoA carboxylase, biotin carboxylase subunit: accC (BCB4264_A4294), BCB4264_A2512; acetyl-CoA carboxylase carboxyl transferase subunit alpha: accA (BCB4264_A4710); acetyl-CoA carboxylase carboxyl transferase subunit beta: accD (BCB4264_A4711); acetyl-CoA carboxylase biotin carboxyl carrier protein: BCB4264_A2513, accB (BCB4264_A4295).
(S)-Methylmalonate semialdehyde => Propanoyl-CoA. (S)-Methylmalonate semialdehyde + CoA + NAD+ <=> Propanoyl-CoA + CO2 + NADH + H+ (R00935, EC 1.2.1.27). Catalysed by malonate-semialdehyde dehydrogenase (acetylating) / methylmalonate-semialdehyde dehydrogenase: mmsA1.
Succinate <=> Succinyl-CoA. ATP + Succinate + CoA <=> ADP + Orthophosphate + Succinyl-CoA (R00405, EC 6.2.1.5). Catalysed by succinyl-CoA synthetase alpha subunit: sucD (BCB4264_A3933); succinyl-CoA synthetase beta subunit: sucC (BCB4264_A3934).
2-Hydroxybutanoic acid <=> 2-Oxobutanoate. 2-Hydroxybutanoic acid + NAD+ <=> 2-Oxobutanoate + NADH + H+ (R01000, EC 1.1.1.27). Catalysed by L-lactate dehydrogenase: ldh1 (BCB4264_A1927), ldh3 (BCB4264_A5140), ldh2 (BCB4264_A5002).
Glycerone phosphate => Methylglyoxal. Glycerone phosphate <=> Methylglyoxal + Orthophosphate (R01016, EC 4.2.3.3). Catalysed by methylglyoxal synthase: mgsA (BCB4264_A1589).
(S)-Lactaldehyde <=> Methylglyoxal. (S)-Lactaldehyde + NADP+ <=> Methylglyoxal + NADPH + H+ (R02260, EC 1.1.1.283). Catalysed by methylglyoxal/glyoxal reductase: BCB4264_A4207, BCB4264_A5210, BCB4264_A0222.

## Modules complete in this genome
Methylcitrate cycle (M00982)
